One subsystem of SRR9206111.asm1 (Gibbons-Lab/2021_microbiome_course_data), a genome-scale metabolic model of an organism or community that the file does not name: 3 reactions and 3 genes.
The model file names no subsystems; reactions are grouped by the subsystem or pathway that their identifiers have in BiGG, VMH, KEGG or MetaCyc, so a group may be only a fragment of its pathway.

- 2-(alpha-Hydroxyethyl)thiamine diphosphate + Pyruvate → (S)-2-Acetolactate + Thiamine diphosphate in the cytosol. Acetolactate synthase (step 2), encoded by k141_1172_331 or k141_840_95.
- (S)-2-Aceto-2-hydroxybutanoate → (R)-3-Hydroxy-3-methyl-2-oxopentanoate in the cytosol. Ketol-acid reductoisomerase, encoded by k141_919_20.
- (R)-3-Hydroxy-3-methyl-2-oxopentanoate + H+ + NADPH → (R)-2,3-Dihydroxy-3-methylpentanoate + NADP+ in the cytosol. Ketol-acid reductoisomerase, (R)-2,3-Dihydroxy-3-methylpentanoate forming, encoded by k141_919_20.

Genes: k141_1172_331, k141_840_95, k141_919_20

Subsystem: Amino acid metabolism: Valine, Leucine and Isoleucine biosynthesis